One subsystem of AGORA2 Staphylococcus aureus M1565, a genome-scale metabolic model of Staphylococcus aureus M1565, version 2.01: 160 reactions and 22 genes.

1. 14-methyl-hexa-decanoyl-ACP[acyl-carrier-protein] transferase, EC 2.3.1.180
   14-methyl-hexa-decanoyl-ACP + CoA <=> acyl carrier protein + fa12coa,Anteiso-C17:0 CoA Anteisoheptadecanoyl-CoA  (cytosol)
   Genes: UEQ_RS14990

2. 2-methylbutanoyl-CoA[acyl-carrier-protein] transferase, EC 2.3.1.180
   2-methylbutanoyl-CoA(4-) + acyl carrier protein <=> 2-methylbutanoyl-ACP,2-methylbutyryl-ACP + CoA  (cytosol)
   Genes: UEQ_RS14990

3. 12-methyl-tetra-decanoyl-ACP[acyl-carrier-protein] transferase, EC 2.3.1.180
   12-methyl-tetra-decanoyl-ACP + CoA <=> acyl carrier protein + fa4coa,Anteiso-C15:0 CoA Anteisopentadecanoyl-CoA  (cytosol)
   Genes: UEQ_RS14990

4. 2-methylpropionyl-CoA[acyl-carrier-protein] transferase, EC 2.3.1.180
   acyl carrier protein + isobutyryl-CoA(4-) <=> 2-methylpropionyl-ACP,isobutyryl-ACP + CoA  (cytosol)
   Genes: UEQ_RS14990

5. 14-methyl-pentadecanoyl-ACP[acyl-carrier-protein] transferase, EC 2.3.1.180
   14-methyl-pentadecanoyl-ACP + CoA <=> acyl carrier protein + fa6coa,Iso-C16:0 CoA Isohexadecanoyl-CoA  (cytosol)
   Genes: UEQ_RS14990

6. 15-methyl-hexa-decanoyl-ACP[acyl-carrier-protein] transferase, EC 2.3.1.180
   15-methyl-hexa-decanoyl-ACP + CoA <=> acyl carrier protein + fa11coa, Iso-C17:0 CoA Isoheptadecanoyl-CoA  (cytosol)
   Genes: UEQ_RS14990

7. 13-methyl-tetra-decanoyl-ACP[acyl-carrier-protein] transferase, EC 2.3.1.180
   13-methyl-tetra-decanoyl-ACP + CoA <=> acyl carrier protein + fa3coa,Iso-C15:0 CoA Isopentadecanoyl-CoA  (cytosol)
   Genes: UEQ_RS14990

8. 12-methyl-tridecanoyl-ACP[acyl-carrier-protein] transferase, EC 2.3.1.180
   12-methyl-tridecanoyl-ACP + CoA <=> acyl carrier protein + fa1coa,Iso-C14:0 CoA Isotetradecanoyl-CoA  (cytosol)
   Genes: UEQ_RS14990

9. 3-methylbutanoyl-CoA[acyl-carrier-protein] transferase, EC 2.3.1.180
   acyl carrier protein + Isovaleryl-CoA <=> 3-methylbutanoyl-ACP,isovaleryl-ACP + CoA  (cytosol)
   Genes: UEQ_RS14990

10. hexadecanoyl-ACP[acyl-carrier-protein] transferase, EC 2.3.1.180
   CoA + Palmitoyl-ACP (n-C16:0ACP) <=> acyl carrier protein + Palmitoyl-CoA (n-C16:0CoA)  (cytosol)
   Genes: UEQ_RS14990

11. stearyl-ACP[acyl-carrier-protein] transferase, EC 2.3.1.180
   CoA + Octadecanoyl-ACP (n-C18:0ACP) <=> acyl carrier protein + Stearoyl-CoA (n-C18:0CoA)  (cytosol)
   Genes: UEQ_RS14990

12. tetradecanoyl-ACP[acyl-carrier-protein] transferase, EC 2.3.1.180
   CoA + Myristoyl-ACP (n-C14:0ACP) <=> acyl carrier protein + Tetradecanoyl-CoA (n-C14:0CoA)  (cytosol)
   Genes: UEQ_RS14990

13. myristoyl-1-acylglycerol-3-phosphate O-acyltransferase, EC 2.3.1.51
   1-tetradecanoyl-sn-glycerol 3-phosphate + Tetradecanoyl-CoA (n-C14:0CoA) => CoA + 1,2-ditetradecanoyl-sn-glycerol 3-phosphate  (cytosol)
   Genes: UEQ_RS04360

14. CDP-diacylglycerol synthetase (n-C14:0), EC 2.7.7.41
   CTP + H+ + 1,2-ditetradecanoyl-sn-glycerol 3-phosphate => CDP-1,2-ditetradecanoylglycerol + Diphosphate  (cytosol)
   Genes: UEQ_RS15150

15. Phosphatidylglycerol synthase (n-C14:0), EC 2.7.8.5
   CDP-1,2-ditetradecanoylglycerol + Glycerol 3-phosphate => CMP + H+ + Phosphatidylglycerophosphate (ditetradecanoyl, n-C14:0)  (cytosol)
   Genes: UEQ_RS15260

16. stearoyl-1-acylglycerol-3-phosphate O-acyltransferase, EC 2.3.1.51
   1-octadecanoyl-sn-glycerol 3-phosphate + Stearoyl-CoA (n-C18:0CoA) => CoA + 1,2-dioctadecanoyl-sn-glycerol 3-phosphate  (cytosol)
   Genes: UEQ_RS04360

17. CDP-diacylglycerol synthetase (n-C18:0), EC 2.7.7.41
   CTP + H+ + 1,2-dioctadecanoyl-sn-glycerol 3-phosphate => CDP-1,2-dioctadecanoylglycerol + Diphosphate  (cytosol)
   Genes: UEQ_RS15150

18. Phosphatidylglycerol synthase (n-C18:0), EC 2.7.8.5
   CDP-1,2-dioctadecanoylglycerol + Glycerol 3-phosphate => CMP + H+ + Phosphatidylglycerophosphate (dioctadecanoyl, n-C18:0)  (cytosol)
   Genes: UEQ_RS15260

19. phosphatidylglycerol phosphate phosphatase (n-C18:0), EC 3.1.3.27
   H2O + Phosphatidylglycerophosphate (dioctadecanoyl, n-C18:0) => Phosphatidylglycerol (dioctadecanoyl, n-C18:0) + phosphate  (cytosol)

20. stearoyl-cardiolipin synthase, EC 2.7.8.-
   2 Phosphatidylglycerol (dioctadecanoyl, n-C18:0) <=> cardiolipin (tetraoctadecanoyl, n-C18:0) + Glycerol  (cytosol)
   Genes: UEQ_RS05915 or UEQ_RS15440

21. myristoyl-cardiolipin synthase, EC 2.7.8.-
   2 Phosphatidylglycerol (ditetradecanoyl, n-C14:0) <=> cardiolipin (tetratetradecanoyl, n-C14:0) + Glycerol  (cytosol)
   Genes: UEQ_RS15440 or UEQ_RS05915

22. palmitoyl-cardiolipin synthase, EC 2.7.8.-
   2 Phosphatidylglycerol (dihexadecanoyl, n-C16:0) <=> cardiolipin (tetrahexadecanoyl, n-C16:0) + Glycerol  (cytosol)
   Genes: UEQ_RS15440 or UEQ_RS05915

23. anteisopentadecanoyl-cardiolipin synthase, EC 2.7.8.-
   2 Phosphatidylglycerol (12-methyl-tetradecanoyl, anteiso-C15) <=> cardiolipin (12-methyl-tetradecanoyl, anteiso-C15) + Glycerol  (cytosol)
   Genes: UEQ_RS05915 or UEQ_RS15440

24. anteisoheptadecanoyl-cardiolipin synthase, EC 2.7.8.-
   2 Phosphatidylglycerol (14-methyl-hexadecanoyl, anteiso-C17) <=> cardiolipin (14-methyl-hexadecanoyl, anteiso-C17) + Glycerol  (cytosol)
   Genes: UEQ_RS15440 or UEQ_RS05915

25. isotetradecanoyl-cardiolipin synthase, EC 2.7.8.-
   2 Phosphatidylglycerol (12-methyltridecanoyl, iso-C14) <=> cardiolipin (12-methyl-tridecanoyl, iso-C14) + Glycerol  (cytosol)
   Genes: UEQ_RS15440 or UEQ_RS05915

26. isopentadecanoyl-cardiolipin synthase, EC 2.7.8.-
   2 Phosphatidylglycerol (13-methyltetradecanoyl, iso-C15) <=> cardiolipin (13-methyl-tetradecanoyl, iso-C15) + Glycerol  (cytosol)
   Genes: UEQ_RS15440 or UEQ_RS05915

27. isohexadecanoyl-cardiolipin synthase, EC 2.7.8.-
   2 Phosphatidylglycerol (14-methylpentadecanoyl, iso-C16) <=> cardiolipin (14-methyl-pentadecanoyl, iso-C16) + Glycerol  (cytosol)
   Genes: UEQ_RS05915 or UEQ_RS15440

28. isoheptadecanoyl-cardiolipin synthase, EC 2.7.8.-
   2 Phosphatidylglycerol (15-methyl-hexadecanoyl, iso-C17) <=> cardiolipin (15-methyl-hexadecanoyl, iso-C17) + Glycerol  (cytosol)
   Genes: UEQ_RS05915 or UEQ_RS15440

29. Glycerol Kinase, EC 2.7.1.30
   ATP + Glycerol => ADP + Glycerol 3-phosphate + H+  (cytosol)
   Genes: UEQ_RS15340

30. glycerol-3-phosphate acyltransferase (C12:0), EC 2.3.1.15
   Dodecanoyl-ACP (n-C12:0ACP) + Glycerol 3-phosphate => 1-acyl-sn-glycerol 3-phosphate(2-) + acyl carrier protein  (cytosol)
   Genes: UEQ_RS15610 and UEQ_RS14985

31. 1-tetradecanoyl-sn-glycerol 3-phosphate O-acyltransferase (n-C12:0), EC 2.3.1.51
   1-acyl-sn-glycerol 3-phosphate(2-) + Dodecanoyl-ACP (n-C12:0ACP) => acyl carrier protein + 1,2-didodecanoyl-sn-glycerol 3-phosphate  (cytosol)
   Genes: UEQ_RS04360

32. CDP-diacylglycerol synthetase (n-C12:0), EC 2.7.7.41
   CTP + H+ + 1,2-didodecanoyl-sn-glycerol 3-phosphate => CDP-1,2-didodecanoylglycerol + Diphosphate  (cytosol)
   Genes: UEQ_RS15150

33. Phosphatidylglycerol synthase (n-C12:0), EC 2.7.8.5
   CDP-1,2-didodecanoylglycerol + Glycerol 3-phosphate => CMP + H+ + Phosphatidylglycerophosphate (didodecanoyl, n-C12:0)  (cytosol)
   Genes: UEQ_RS15260

34. Lysophospholipase L1 (2-acylglycerophosphotidate, n-C12:0), EC 3.1.1.5
   1-acyl-sn-glycerol 3-phosphate(2-) + H2O => laurate + Glycerol 3-phosphate + H+  (cytosol)
   Genes: UEQ_RS15350 or UEQ_RS04540

35. glycerol-3-phosphate acyltransferase (C14:0), EC 2.3.1.15
   Glycerol 3-phosphate + Myristoyl-ACP (n-C14:0ACP) => 1-tetradecanoyl-sn-glycerol 3-phosphate + acyl carrier protein  (cytosol)
   Genes: UEQ_RS15610 and UEQ_RS14985

36. 1-tetradecanoyl-sn-glycerol 3-phosphate O-acyltransferase (n-C14:0), EC 2.3.1.51
   1-tetradecanoyl-sn-glycerol 3-phosphate + Myristoyl-ACP (n-C14:0ACP) => acyl carrier protein + 1,2-ditetradecanoyl-sn-glycerol 3-phosphate  (cytosol)
   Genes: UEQ_RS04360

37. Lysophospholipase L1 (2-acylglycerophosphotidate, n-C14:0), EC 3.1.1.5
   1-tetradecanoyl-sn-glycerol 3-phosphate + H2O => Glycerol 3-phosphate + H+ + tetradecanoate (n-C14:0)  (cytosol)
   Genes: UEQ_RS04540 or UEQ_RS15350

38. glycerol-3-phosphate acyltransferase (C14:1), EC 2.3.1.15
   Glycerol 3-phosphate + cis-tetradec-7-enoyl-[acyl-carrier protein] (n-C14:1) => 1-tetradec-7-enoyl-sn-glycerol 3-phosphate + acyl carrier protein  (cytosol)
   Genes: UEQ_RS14985 and UEQ_RS15610

39. 1-tetradec-7-enoyl-sn-glycerol 3-phosphate O-acyltransferase (n-C14:1), EC 2.3.1.51
   1-tetradec-7-enoyl-sn-glycerol 3-phosphate + cis-tetradec-7-enoyl-[acyl-carrier protein] (n-C14:1) => acyl carrier protein + 1,2-ditetradec-7-enoyl-sn-glycerol 3-phosphate  (cytosol)
   Genes: UEQ_RS04360

40. CDP-diacylglycerol synthetase (n-C14:1), EC 2.7.7.41
   CTP + H+ + 1,2-ditetradec-7-enoyl-sn-glycerol 3-phosphate => CDP-1,2-ditetradec-7-enoylglycerol + Diphosphate  (cytosol)
   Genes: UEQ_RS15150

41. Phosphatidylglycerol synthase (n-C14:1), EC 2.7.8.5
   CDP-1,2-ditetradec-7-enoylglycerol + Glycerol 3-phosphate => CMP + H+ + Phosphatidylglycerophosphate (ditetradec-7-enoyl, n-C14:1)  (cytosol)
   Genes: UEQ_RS15260

42. Lysophospholipase L1 (2-acylglycerophosphotidate, n-C14:1), EC 3.1.1.5
   1-tetradec-7-enoyl-sn-glycerol 3-phosphate + H2O => Glycerol 3-phosphate + H+ + tetradecenoate (n-C14:1)  (cytosol)
   Genes: UEQ_RS04540 or UEQ_RS15350

43. glycerol-3-phosphate acyltransferase (C16:0), EC 2.3.1.15
   Glycerol 3-phosphate + Palmitoyl-ACP (n-C16:0ACP) => 1-hexadecanoyl-sn-glycerol 3-phosphate + acyl carrier protein  (cytosol)
   Genes: UEQ_RS15610 and UEQ_RS14985

44. palmitoyl-1-acylglycerol-3-phosphate O-acyltransferase, EC 2.3.1.51
   1-hexadecanoyl-sn-glycerol 3-phosphate + Palmitoyl-CoA (n-C16:0CoA) => CoA + 1,2-dihexadecanoyl-sn-glycerol 3-phosphate  (cytosol)
   Genes: UEQ_RS04360

45. CDP-diacylglycerol synthetase (n-C16:0), EC 2.7.7.41
   CTP + H+ + 1,2-dihexadecanoyl-sn-glycerol 3-phosphate => CDP-1,2-dihexadecanoylglycerol + Diphosphate  (cytosol)
   Genes: UEQ_RS15150

46. Phosphatidylglycerol synthase (n-C16:0), EC 2.7.8.5
   CDP-1,2-dihexadecanoylglycerol + Glycerol 3-phosphate => CMP + H+ + Phosphatidylglycerophosphate (dihexadecanoyl, n-C16:0)  (cytosol)
   Genes: UEQ_RS15260

47. 1-hexadecanoyl-sn-glycerol 3-phosphate O-acyltransferase (n-C16:0), EC 2.3.1.51
   1-hexadecanoyl-sn-glycerol 3-phosphate + Palmitoyl-ACP (n-C16:0ACP) => acyl carrier protein + 1,2-dihexadecanoyl-sn-glycerol 3-phosphate  (cytosol)
   Genes: UEQ_RS04360

48. Lysophospholipase L1 (2-acylglycerophosphotidate, n-C16:0), EC 3.1.1.5
   1-hexadecanoyl-sn-glycerol 3-phosphate + H2O => Glycerol 3-phosphate + H+ + Hexadecanoate (n-C16:0)  (cytosol)
   Genes: UEQ_RS15350 or UEQ_RS04540

49. glycerol-3-phosphate acyltransferase (C16:1), EC 2.3.1.15
   Glycerol 3-phosphate + cis-hexadec-9-enoyl-[acyl-carrier protein] (n-C16:1) => 1-hexadec-9-enoyl-sn-glycerol 3-phosphate + acyl carrier protein  (cytosol)
   Genes: UEQ_RS15610 and UEQ_RS14985

50. 1-hexadec-7-enoyl-sn-glycerol 3-phosphate O-acyltransferase (n-C16:1), EC 2.3.1.51
   1-hexadec-9-enoyl-sn-glycerol 3-phosphate + cis-hexadec-9-enoyl-[acyl-carrier protein] (n-C16:1) => acyl carrier protein + 1,2-dihexadec-9-enoyl-sn-glycerol 3-phosphate  (cytosol)
   Genes: UEQ_RS04360

51. CDP-diacylglycerol synthetase (n-C16:1), EC 2.7.7.41
   CTP + H+ + 1,2-dihexadec-9-enoyl-sn-glycerol 3-phosphate => CDP-1,2-dihexadec-9-enoylglycerol + Diphosphate  (cytosol)
   Genes: UEQ_RS15150

52. Phosphatidylglycerol synthase (n-C16:1), EC 2.7.8.5
   CDP-1,2-dihexadec-9-enoylglycerol + Glycerol 3-phosphate => CMP + H+ + Phosphatidylglycerophosphate (dihexadec-9-enoyl, n-C16:1)  (cytosol)
   Genes: UEQ_RS15260

53. Lysophospholipase L1 (2-acylglycerophosphotidate, n-C16:1), EC 3.1.1.5
   1-hexadec-9-enoyl-sn-glycerol 3-phosphate + H2O => Glycerol 3-phosphate + H+ + Hexadecenoate (n-C16:1)  (cytosol)
   Genes: UEQ_RS15350 or UEQ_RS04540

54. glycerol-3-phosphate acyltransferase (C18:0), EC 2.3.1.15
   Glycerol 3-phosphate + Octadecanoyl-ACP (n-C18:0ACP) => 1-octadecanoyl-sn-glycerol 3-phosphate + acyl carrier protein  (cytosol)
   Genes: UEQ_RS15610 and UEQ_RS14985

55. 1-octadecanoyl-sn-glycerol 3-phosphate O-acyltransferase (n-C18:0), EC 2.3.1.51
   1-octadecanoyl-sn-glycerol 3-phosphate + Octadecanoyl-ACP (n-C18:0ACP) => acyl carrier protein + 1,2-dioctadecanoyl-sn-glycerol 3-phosphate  (cytosol)
   Genes: UEQ_RS04360

56. Phosphatidate phosphatase (n-C18:0), EC 3.1.3.4
   H2O + 1,2-dioctadecanoyl-sn-glycerol 3-phosphate => 1,2-Diacyl-sn-glycerol (dioctadecanoyl, n-C18:0) + phosphate  (cytosol)

57. diacylglycerol kinase (n-C18:0), EC 2.7.1.107
   1,2-Diacyl-sn-glycerol (dioctadecanoyl, n-C18:0) + ATP => ADP + H+ + 1,2-dioctadecanoyl-sn-glycerol 3-phosphate  (cytosol)
   Genes: UEQ_RS16955

58. Lysophospholipase L1 (2-acylglycerophosphotidate, n-C18:0), EC 3.1.1.5
   1-octadecanoyl-sn-glycerol 3-phosphate + H2O => Glycerol 3-phosphate + H+ + octadecanoate (n-C18:0)  (cytosol)
   Genes: UEQ_RS04540 or UEQ_RS15350

59. glycerol-3-phosphate acyltransferase (C18:1), EC 2.3.1.15
   Glycerol 3-phosphate + cis-octadec-11-enoyl-[acyl-carrier protein] (n-C18:1) => 1-octadec-11-enoyl-sn-glycerol 3-phosphate + acyl carrier protein  (cytosol)
   Genes: UEQ_RS14985 and UEQ_RS15610

60. 1-octadec-7-enoyl-sn-glycerol 3-phosphate O-acyltransferase (n-C18:1), EC 2.3.1.51
   1-octadec-11-enoyl-sn-glycerol 3-phosphate + cis-octadec-11-enoyl-[acyl-carrier protein] (n-C18:1) => acyl carrier protein + 1,2-dioctadec-11-enoyl-sn-glycerol 3-phosphate  (cytosol)
   Genes: UEQ_RS04360

61. CDP-diacylglycerol synthetase (n-C18:1), EC 2.7.7.41
   CTP + H+ + 1,2-dioctadec-11-enoyl-sn-glycerol 3-phosphate => CDP-1,2-dioctadec-11-enoylglycerol + Diphosphate  (cytosol)
   Genes: UEQ_RS15150

62. Phosphatidylglycerol synthase (n-C18:1), EC 2.7.8.5
   CDP-1,2-dioctadec-11-enoylglycerol + Glycerol 3-phosphate => CMP + H+ + Phosphatidylglycerophosphate (dioctadec-11-enoyl, n-C18:1)  (cytosol)
   Genes: UEQ_RS15260

63. Lysophospholipase L1 (2-acylglycerophosphotidate, n-C18:1), EC 3.1.1.5
   1-octadec-11-enoyl-sn-glycerol 3-phosphate + H2O => Glycerol 3-phosphate + H+ + octadecenoate (n-C18:1)  (cytosol)
   Genes: UEQ_RS15350 or UEQ_RS04540

64. anteisopentadecanoyl-glycerol-3-phosphate O-acyltransferase, EC 2.3.1.15
   fa4coa,Anteiso-C15:0 CoA Anteisopentadecanoyl-CoA + Glycerol 3-phosphate + H+ => 1-anteisopentadecanoyl-sn-glycerol 3-phosphate (12-methyl-tetradecanoyl, anteiso-C15) + CoA  (cytosol)
   Genes: UEQ_RS15610 and UEQ_RS14985

65. anteisopentadecanoyl-1-acylglycerol-3-phosphate O-acyltransferase, EC 2.3.1.51
   1-anteisopentadecanoyl-sn-glycerol 3-phosphate (12-methyl-tetradecanoyl, anteiso-C15) + fa4coa,Anteiso-C15:0 CoA Anteisopentadecanoyl-CoA => CoA + H+ + 1,2-dianteisopentadecanoyl-sn-glycerol 3-phosphate (12-methyl-tetradecanoyl, anteiso-C15)  (cytosol)
   Genes: UEQ_RS04360

66. anteisopentadecanoyl-phosphatidate cytidylyltransferase, EC 2.7.7.41
   CTP + H+ + 1,2-dianteisopentadecanoyl-sn-glycerol 3-phosphate (12-methyl-tetradecanoyl, anteiso-C15) => CDP-1,2-dianteisopentadecanoylglycerol (12-methyl-tetradecanoyl, anteiso-C15) + Diphosphate  (cytosol)
   Genes: UEQ_RS15150

67. anteisopentadecanoyl-CDPdiacylglycerolsn-glycerol-3-phosphate 3-phosphatidyltransferase, EC 2.7.8.5
   CDP-1,2-dianteisopentadecanoylglycerol (12-methyl-tetradecanoyl, anteiso-C15) + Glycerol 3-phosphate => CMP + H+ + Phosphatidylglycerophosphate (12-methyl-tetradecanoyl, anteiso-C15)  (cytosol)
   Genes: UEQ_RS15260

68. anteisoheptadecanoyl-glycerol-3-phosphate O-acyltransferase, EC 2.3.1.15
   fa12coa,Anteiso-C17:0 CoA Anteisoheptadecanoyl-CoA + Glycerol 3-phosphate => 1-anteisoheptadecanoyl-sn-glycerol 3-phosphate (14-methyl-hexadecanoyl, anteiso-C17) + CoA  (cytosol)
   Genes: UEQ_RS15610 and UEQ_RS14985

69. anteisoheptadecanoyl-1-acylglycerol-3-phosphate O-acyltransferase, EC 2.3.1.51
   1-anteisoheptadecanoyl-sn-glycerol 3-phosphate (14-methyl-hexadecanoyl, anteiso-C17) + fa12coa,Anteiso-C17:0 CoA Anteisoheptadecanoyl-CoA => CoA + 1,2-dianteisoheptadecanoyl-sn-glycerol 3-phosphate (14-methyl-hexadecanoyl, anteiso-C17)  (cytosol)
   Genes: UEQ_RS04360

70. anteisoheptadecanoyl-phosphatidate cytidylyltransferase, EC 2.7.7.41
   CTP + H+ + 1,2-dianteisoheptadecanoyl-sn-glycerol 3-phosphate (14-methyl-hexadecanoyl, anteiso-C17) => CDP-1,2-dianteisoheptadecanoylglycerol (14-methyl-hexadecanoyl, anteiso-C17) + Diphosphate  (cytosol)
   Genes: UEQ_RS15150

71. anteisoheptadecanoyl-CDPdiacylglycerolsn-glycerol-3-phosphate 3-phosphatidyltransferase, EC 2.7.8.5
   CDP-1,2-dianteisoheptadecanoylglycerol (14-methyl-hexadecanoyl, anteiso-C17) + Glycerol 3-phosphate => CMP + H+ + Phosphatidylglycerophosphate (14-methyl-hexadecanoyl, anteiso-C17)  (cytosol)
   Genes: UEQ_RS15260

72. anteisoheptadecanoyl-Phosphatidylglycerophosphate phosphohydrolase, EC 3.1.3.27
   H2O + Phosphatidylglycerophosphate (14-methyl-hexadecanoyl, anteiso-C17) => Phosphatidylglycerol (14-methyl-hexadecanoyl, anteiso-C17) + phosphate  (cytosol)

73. anteisoheptadecanoyl-CDPdiacylglycerol-serine O-phosphatidyltransferase, EC 2.7.8.8
   CDP-1,2-dianteisoheptadecanoylglycerol (14-methyl-hexadecanoyl, anteiso-C17) + L-serine => CMP + H+ + Phosphatidylserine (14-methyl-hexadecanoyl, anteiso-C17)  (cytosol)

74. anteisoheptadecanoyl-phosphatidylserine decarboxylase, EC 4.1.1.65
   H+ + Phosphatidylserine (14-methyl-hexadecanoyl, anteiso-C17) => CO2 + Phosphatidylethanolamine (14-methyl-hexadecanoyl, anteiso-C17)  (cytosol)

75. anteisoheptadecanoyl-phosphatidic acid phosphatase, EC 3.1.3.4
   H2O + 1,2-dianteisoheptadecanoyl-sn-glycerol 3-phosphate (14-methyl-hexadecanoyl, anteiso-C17) => 1,2-Dianteisoheptadecanoyl-sn-glycerol + phosphate  (cytosol)

76. anteisoheptadecanoyl-UDP-glucosyltransferase (monoglucosyl)
   1,2-Dianteisoheptadecanoyl-sn-glycerol + UDPglucose <=> H+ + Monoglucosyl-1,2 dianteisoheptadecanoylglycerol + UDP  (cytosol)
   Genes: UEQ_RS13750

77. anteisoheptadecanoyl-UDP-glucosyltransferase (diglucosyl)
   Monoglucosyl-1,2 dianteisoheptadecanoylglycerol + UDPglucose <=> Diglucosyl-1,2 dianteisoheptadecanoylglycerol + H+ + UDP  (cytosol)
   Genes: UEQ_RS13750

78. anteisoheptadecanoyl-Diacylglycerol kinase, EC 2.7.1.107
   1,2-Dianteisoheptadecanoyl-sn-glycerol + ATP => ADP + H+ + 1,2-dianteisoheptadecanoyl-sn-glycerol 3-phosphate (14-methyl-hexadecanoyl, anteiso-C17)  (cytosol)
   Genes: UEQ_RS16955

79. isotetradecanoyl-glycerol-3-phosphate O-acyltransferase, EC 2.3.1.15
   Glycerol 3-phosphate + H+ + fa1coa,Iso-C14:0 CoA Isotetradecanoyl-CoA => 1-isotetradecanoyl-sn-glycerol 3-phosphate (12-methyl-tridecanoyl, iso-C14) + CoA  (cytosol)
   Genes: UEQ_RS15610 and UEQ_RS14985

80. isotetradecanoyl-1-acylglycerol-3-phosphate O-acyltransferase, EC 2.3.1.51
   1-isotetradecanoyl-sn-glycerol 3-phosphate (12-methyl-tridecanoyl, iso-C14) + fa1coa,Iso-C14:0 CoA Isotetradecanoyl-CoA => CoA + H+ + 1,2-diisotetradecanoyl-sn-glycerol 3-phosphate (12-methyl-tridecanoyl, iso-C14)  (cytosol)
   Genes: UEQ_RS04360

81. isotetradecanoyl-phosphatidate cytidylyltransferase, EC 2.7.7.41
   CTP + H+ + 1,2-diisotetradecanoyl-sn-glycerol 3-phosphate (12-methyl-tridecanoyl, iso-C14) => CDP-1,2-diisotetradecanoylglycerol (12-methyl-tridecanoyl, iso-C14) + Diphosphate  (cytosol)
   Genes: UEQ_RS15150

82. isotetradecanoyl-CDPdiacylglycerolsn-glycerol-3-phosphate 3-phosphatidyltransferase, EC 2.7.8.5
   CDP-1,2-diisotetradecanoylglycerol (12-methyl-tridecanoyl, iso-C14) + Glycerol 3-phosphate => CMP + H+ + Phosphatidylglycerophosphate (12-methyltridecanoyl, iso-C14)  (cytosol)
   Genes: UEQ_RS15260

83. isopentadecanoyl-glycerol-3-phosphate O-acyltransferase, EC 2.3.1.15
   Glycerol 3-phosphate + H+ + fa3coa,Iso-C15:0 CoA Isopentadecanoyl-CoA => 1-isopentadecanoyl-sn-glycerol 3-phosphate (13-methyl-tetradecanoyl, iso-C15) + CoA  (cytosol)
   Genes: UEQ_RS14985 and UEQ_RS15610

84. isopentadecanoyl-1-acylglycerol-3-phosphate O-acyltransferase, EC 2.3.1.51
   1-isopentadecanoyl-sn-glycerol 3-phosphate (13-methyl-tetradecanoyl, iso-C15) + fa3coa,Iso-C15:0 CoA Isopentadecanoyl-CoA => CoA + H+ + 1,2-diisopentadecanoyl-sn-glycerol 3-phosphate (13-methyl-tetradecanoyl, iso-C15)  (cytosol)
   Genes: UEQ_RS04360

85. isopentadecanoyl-phosphatidate cytidylyltransferase, EC 2.7.7.41
   CTP + H+ + 1,2-diisopentadecanoyl-sn-glycerol 3-phosphate (13-methyl-tetradecanoyl, iso-C15) => CDP-1,2-diisopentadecanoylglycerol (13-methyl-tetradecanoyl, iso-C15) + Diphosphate  (cytosol)
   Genes: UEQ_RS15150

86. isopentadecanoyl-CDPdiacylglycerolsn-glycerol-3-phosphate 3-phosphatidyltransferase, EC 2.7.8.5
   CDP-1,2-diisopentadecanoylglycerol (13-methyl-tetradecanoyl, iso-C15) + Glycerol 3-phosphate => CMP + H+ + Phosphatidylglycerophosphate (13-methyltetradecanoyl, iso-C15)  (cytosol)
   Genes: UEQ_RS15260

87. isohexadecanoyl-glycerol-3-phosphate O-acyltransferase, EC 2.3.1.15
   Glycerol 3-phosphate + H+ + fa6coa,Iso-C16:0 CoA Isohexadecanoyl-CoA => 1-isohexadecanoyl-sn-glycerol 3-phosphate (14-methyl-pentadecanoyl, iso-C16) + CoA  (cytosol)
   Genes: UEQ_RS15610 and UEQ_RS14985

88. isohexadecanoyl-1-acylglycerol-3-phosphate O-acyltransferase, EC 2.3.1.51
   1-isohexadecanoyl-sn-glycerol 3-phosphate (14-methyl-pentadecanoyl, iso-C16) + fa6coa,Iso-C16:0 CoA Isohexadecanoyl-CoA => CoA + H+ + 1,2-diisohexadecanoyl-sn-glycerol 3-phosphate (14-methyl-pentadecanoyl, iso-C16)  (cytosol)
   Genes: UEQ_RS04360

89. isohexadecanoyl-phosphatidate cytidylyltransferase, EC 2.7.7.41
   CTP + H+ + 1,2-diisohexadecanoyl-sn-glycerol 3-phosphate (14-methyl-pentadecanoyl, iso-C16) => CDP-1,2-diisohexadecanoylglycerol (14-methyl-pentadecanoyl, iso-C16) + Diphosphate  (cytosol)
   Genes: UEQ_RS15150

90. isohexadecanoyl-CDPdiacylglycerolsn-glycerol-3-phosphate 3-phosphatidyltransferase, EC 2.7.8.5
   CDP-1,2-diisohexadecanoylglycerol (14-methyl-pentadecanoyl, iso-C16) + Glycerol 3-phosphate => CMP + H+ + Phosphatidylglycerophosphate (14-methylpentadecanoyl, iso-C16)  (cytosol)
   Genes: UEQ_RS15260

91. isoheptadecanoyl-glycerol-3-phosphate O-acyltransferase, EC 2.3.1.15
   Glycerol 3-phosphate + fa11coa, Iso-C17:0 CoA Isoheptadecanoyl-CoA => 1-isoheptadecanoyl-sn-glycerol 3-phosphate (15-methyl-hexadecanoyl, iso-C17) + CoA  (cytosol)
   Genes: UEQ_RS15610 and UEQ_RS14985

92. isoheptadecanoyl-1-acylglycerol-3-phosphate O-acyltransferase, EC 2.3.1.51
   1-isoheptadecanoyl-sn-glycerol 3-phosphate (15-methyl-hexadecanoyl, iso-C17) + fa11coa, Iso-C17:0 CoA Isoheptadecanoyl-CoA => CoA + 1,2-diisoheptadecanoyl-sn-glycerol 3-phosphate (15-methyl-hexadecanoyl, iso-C17)  (cytosol)
   Genes: UEQ_RS04360

93. isoheptadecanoyl-phosphatidate cytidylyltransferase, EC 2.7.7.41
   CTP + H+ + 1,2-diisoheptadecanoyl-sn-glycerol 3-phosphate (15-methyl-hexadecanoyl, iso-C17) => CDP-1,2-diisoheptadecanoylglycerol (15-methyl-hexadecanoyl, iso-C17) + Diphosphate  (cytosol)
   Genes: UEQ_RS15150

94. isoheptadecanoyl-CDPdiacylglycerolsn-glycerol-3-phosphate 3-phosphatidyltransferase, EC 2.7.8.5
   CDP-1,2-diisoheptadecanoylglycerol (15-methyl-hexadecanoyl, iso-C17) + Glycerol 3-phosphate => CMP + H+ + Phosphatidylglycerophosphate (15-methyl-hexadecanoyl, iso-C17)  (cytosol)
   Genes: UEQ_RS15260

95. isoheptadecanoyl-Phosphatidylglycerophosphate phosphohydrolase, EC 3.1.3.27
   H2O + Phosphatidylglycerophosphate (15-methyl-hexadecanoyl, iso-C17) => Phosphatidylglycerol (15-methyl-hexadecanoyl, iso-C17) + phosphate  (cytosol)

96. isoheptadecanoyl-CDPdiacylglycerol-serine O-phosphatidyltransferase, EC 2.7.8.8
   CDP-1,2-diisoheptadecanoylglycerol (15-methyl-hexadecanoyl, iso-C17) + L-serine => CMP + H+ + Phosphatidylserine (15-methyl-hexadecanoyl, iso-C17)  (cytosol)

97. isoheptadecanoyl-phosphatidylserine decarboxylase, EC 4.1.1.65
   H+ + Phosphatidylserine (15-methyl-hexadecanoyl, iso-C17) => CO2 + Phosphatidylethanolamine (15-methyl-hexadecanoyl, iso-C17)  (cytosol)

98. isoheptadecanoyl-phosphatidic acid phosphatase, EC 3.1.3.4
   H2O + 1,2-diisoheptadecanoyl-sn-glycerol 3-phosphate (15-methyl-hexadecanoyl, iso-C17) => 1,2-Diisoheptadecanoyl-sn-glycerol + phosphate  (cytosol)

99. isoheptadecanoyl-Diacylglycerol kinase, EC 2.7.1.107
   1,2-Diisoheptadecanoyl-sn-glycerol + ATP => ADP + H+ + 1,2-diisoheptadecanoyl-sn-glycerol 3-phosphate (15-methyl-hexadecanoyl, iso-C17)  (cytosol)
   Genes: UEQ_RS16955

100. glycerol-3-phosphate cytidylyltransferase, EC 2.7.7.39
   CTP + Glycerol 3-phosphate + H+ => CDPglycerol + Diphosphate  (cytosol)
   Genes: UEQ_RS12015

101. Glycerol-3-Phosphate Dehydrogenase (NAD), EC 1.1.1.94
   Glycerol 3-phosphate + NAD+ <=> Dihydroxyacetone phosphate + H+ + NADH  (cytosol)
   Genes: UEQ_RS16190

102. Alkaline Phosphatase, EC 3.1.3.1
   Dihydroxyacetone phosphate + H2O => glycerone + phosphate  (cytosol)
   Genes: UEQ_RS08555

103. glycerol-3-phosphate dehydrogenase (NADP), EC 1.1.1.94
   Glycerol 3-phosphate + NADP+ => Dihydroxyacetone phosphate + H+ + NADPH  (cytosol)
   Genes: UEQ_RS16190

104. glycerol-3-phosphate dehydrogenase (ubiquinone-8), EC 1.1.99.5
   Glycerol 3-phosphate + Ubiquinone-8 => Dihydroxyacetone phosphate + Ubiquinol-8  (cytosol)
   Genes: UEQ_RS15345

105. glycerol-3-phosphate dehydrogenase (menaquinone-8), EC 1.1.99.5
   Glycerol 3-phosphate + Menaquinone 8 => Dihydroxyacetone phosphate + Menaquinol 8  (cytosol)
   Genes: UEQ_RS15345

106. glycerol-3-phosphate dehydrogenase (demethylmenaquinone-8), EC 1.1.99.5
   2-Demethylmenaquinone 8 + Glycerol 3-phosphate => 2-Demethylmenaquinol 8 + Dihydroxyacetone phosphate  (cytosol)
   Genes: UEQ_RS15345

107. glycerol 3 phosphate dehydrogenase FAD irreversible
   FAD + Glycerol 3-phosphate => Dihydroxyacetone phosphate + FADH2  (cytosol)
   Genes: UEQ_RS15345

108. Phosphatidylserine syntase (n-C18:0), EC 2.7.8.8
   CDP-1,2-dioctadecanoylglycerol + L-serine => CMP + H+ + phosphatidylserine (dioctadecanoyl, n-C18:0)  (cytosol)

109. Phosphatidylserine decarboxylase (n-C18:0), EC 4.1.1.65
   H+ + phosphatidylserine (dioctadecanoyl, n-C18:0) => CO2 + phosphatidylethanolamine (dioctadecanoyl, n-C18:0)  (cytosol)

110. anteisopentadecanoyl-UDP-glucosyltransferase (monoglucosyl)
   1,2-Dianteisopentadecanoyl-sn-glycerol + UDPglucose <=> H+ + Monoglucosyl-1,2 dianteisopentadecanoylglycerol + UDP  (cytosol)
   Genes: UEQ_RS13750

111. anteisopentadecanoyl-UDP-glucosyltransferase (diglucosyl)
   Monoglucosyl-1,2 dianteisopentadecanoylglycerol + UDPglucose <=> Diglucosyl-1,2 dianteisopentadecanoylglycerol + H+ + UDP  (cytosol)
   Genes: UEQ_RS13750

112. 6-carboxyhexanoate-CoA ligase, EC 6.2.1.14
   ATP + CoA + Pimelate => AMP + Pimeloyl-CoA + Diphosphate  (cytosol)

113. diacylglycerol kinase (n-C12:0), EC 2.7.1.107
   1,2-Diacyl-sn-glycerol (didodecanoyl, n-C12:0) + ATP => ADP + H+ + 1,2-didodecanoyl-sn-glycerol 3-phosphate  (cytosol)
   Genes: UEQ_RS16955

114. diacylglycerol kinase (n-C14:0), EC 2.7.1.107
   1,2-Diacyl-sn-glycerol (ditetradecanoyl, n-C14:0) + ATP => ADP + H+ + 1,2-ditetradecanoyl-sn-glycerol 3-phosphate  (cytosol)
   Genes: UEQ_RS16955

115. diacylglycerol kinase (n-C14:1), EC 2.7.1.107
   1,2-Diacyl-sn-glycerol (ditetradec-7-enoyl, n-C14:1) + ATP => ADP + H+ + 1,2-ditetradec-7-enoyl-sn-glycerol 3-phosphate  (cytosol)
   Genes: UEQ_RS16955

116. diacylglycerol kinase (n-C16:0), EC 2.7.1.107
   1,2-Diacyl-sn-glycerol (dihexadecanoyl, n-C16:0) + ATP => ADP + H+ + 1,2-dihexadecanoyl-sn-glycerol 3-phosphate  (cytosol)
   Genes: UEQ_RS16955

117. diacylglycerol kinase (n-C16:1), EC 2.7.1.107
   1,2-Diacyl-sn-glycerol (dihexadec-9-enoyl, n-C16:1) + ATP => ADP + H+ + 1,2-dihexadec-9-enoyl-sn-glycerol 3-phosphate  (cytosol)
   Genes: UEQ_RS16955

118. diacylglycerol kinase (n-C18:1), EC 2.7.1.107
   1,2-Diacyl-sn-glycerol (dioctadec-11-enoyl, n-C18:1) + ATP => ADP + H+ + 1,2-dioctadec-11-enoyl-sn-glycerol 3-phosphate  (cytosol)
   Genes: UEQ_RS16955

119. Glycerophosphodiester Phosphodiesterase (Glycerophosphocholine), EC 3.1.4.2, 3.1.4.46
   sn-Glycero-3-phosphocholine + H2O => Choline + Glycerol 3-phosphate + H+  (cytosol)
   Genes: (UEQ_RS14255 or UEQ_RS09125) or (UEQ_RS04330 or UEQ_RS13470 or UEQ_RS10030)

120. anteisopentadecanoyl-Diacylglycerol kinase, EC 2.7.1.107
   1,2-Dianteisopentadecanoyl-sn-glycerol + ATP => ADP + H+ + 1,2-dianteisopentadecanoyl-sn-glycerol 3-phosphate (12-methyl-tetradecanoyl, anteiso-C15)  (cytosol)
   Genes: UEQ_RS16955

121. isohexadecanoyl-Diacylglycerol kinase, EC 2.7.1.107
   1,2-Diisohexadecanoyl-sn-glycerol + ATP => ADP + H+ + 1,2-diisohexadecanoyl-sn-glycerol 3-phosphate (14-methyl-pentadecanoyl, iso-C16)  (cytosol)
   Genes: UEQ_RS16955

122. isopentadecanoyl-Diacylglycerol kinase, EC 2.7.1.107
   1,2-Diisopentadecanoyl-sn-glycerol + ATP => ADP + H+ + 1,2-diisopentadecanoyl-sn-glycerol 3-phosphate (13-methyl-tetradecanoyl, iso-C15)  (cytosol)
   Genes: UEQ_RS16955

123. isotetradecanoyl-Diacylglycerol kinase, EC 2.7.1.107
   1,2-Diisotetradecanoyl-sn-glycerol + ATP => ADP + H+ + 1,2-diisotetradecanoyl-sn-glycerol 3-phosphate (12-methyl-tridecanoyl, iso-C14)  (cytosol)
   Genes: UEQ_RS16955

124. Lysophospholipase L1 (2-acylglycerophosphoethanolamine, n-C12:0), EC 3.1.1.5
   1-Acyl-sn-glycero-3-phosphoethanolamine (n-C12:0) + H2O => laurate + sn-Glycero-3-phosphoethanolamine + H+  (cytosol)
   Genes: UEQ_RS15350 or UEQ_RS04540

125. Glycerophosphodiester phosphodiesterase (Glycerophosphoethanolamine), EC 3.1.4.46
   sn-Glycero-3-phosphoethanolamine + H2O => Ethanolamine + Glycerol 3-phosphate + H+  (cytosol)
   Genes: (UEQ_RS14255 or UEQ_RS09125) or (UEQ_RS04330 or UEQ_RS13470 or UEQ_RS10030)

126. Lysophospholipase L1 (2-acylglycerophosphoethanolamine, n-C14:0), EC 3.1.1.5
   1-Acyl-sn-glycero-3-phosphoethanolamine (n-C14:0) + H2O => sn-Glycero-3-phosphoethanolamine + H+ + tetradecanoate (n-C14:0)  (cytosol)
   Genes: UEQ_RS04540 or UEQ_RS15350

127. Lysophospholipase L1 (2-acylglycerophosphoethanolamine, n-C14:1), EC 3.1.1.5
   1-Acyl-sn-glycero-3-phosphoethanolamine (n-C14:1) + H2O => sn-Glycero-3-phosphoethanolamine + H+ + tetradecenoate (n-C14:1)  (cytosol)
   Genes: UEQ_RS04540 or UEQ_RS15350

128. Lysophospholipase L1 (2-acylglycerophosphoethanolamine, n-C16:0), EC 3.1.1.5
   1-Acyl-sn-glycero-3-phosphoethanolamine (n-C16:0) + H2O => sn-Glycero-3-phosphoethanolamine + H+ + Hexadecanoate (n-C16:0)  (cytosol)
   Genes: UEQ_RS04540 or UEQ_RS15350

129. Lysophospholipase L1 (2-acylglycerophosphoethanolamine, n-C16:1), EC 3.1.1.5
   1-Acyl-sn-glycero-3-phosphoethanolamine (n-C16:1) + H2O => sn-Glycero-3-phosphoethanolamine + H+ + Hexadecenoate (n-C16:1)  (cytosol)
   Genes: UEQ_RS04540 or UEQ_RS15350

130. Lysophospholipase L1 (2-acylglycerophosphoethanolamine, n-C18:0), EC 3.1.1.5
   1-Acyl-sn-glycero-3-phosphoethanolamine (n-C18:0) + H2O => sn-Glycero-3-phosphoethanolamine + H+ + octadecanoate (n-C18:0)  (cytosol)
   Genes: UEQ_RS04540 or UEQ_RS15350

131. Lysophospholipase L1 (2-acylglycerophosphoethanolamine, n-C18:1), EC 3.1.1.5
   1-Acyl-sn-glycero-3-phosphoethanolamine (n-C18:1) + H2O => sn-Glycero-3-phosphoethanolamine + H+ + octadecenoate (n-C18:1)  (cytosol)
   Genes: UEQ_RS15350 or UEQ_RS04540

132. Lysophospholipase L1 (2-acylglycerophosphoglycerol, n-C12:0), EC 3.1.1.5
   1-Acyl-sn-glycero-3-phosphoglycerol (n-C12:0) + H2O => laurate + Glycerophosphoglycerol + H+  (cytosol)
   Genes: UEQ_RS04540 or UEQ_RS15350

133. Glycerophosphodiester phosphodiesterase (Glycerophosphoglycerol), EC 3.1.4.46
   Glycerophosphoglycerol + H2O => Glycerol 3-phosphate + Glycerol + H+  (cytosol)
   Genes: (UEQ_RS14255 or UEQ_RS09125) or (UEQ_RS13470 or UEQ_RS04330 or UEQ_RS10030)

134. Lysophospholipase L1 (2-acylglycerophosphoglycerol, n-C14:0), EC 3.1.1.5
   1-Acyl-sn-glycero-3-phosphoglycerol (n-C14:0) + H2O => Glycerophosphoglycerol + H+ + tetradecanoate (n-C14:0)  (cytosol)
   Genes: UEQ_RS04540 or UEQ_RS15350

135. Lysophospholipase L1 (2-acylglycerophosphoglycerol, n-C14:1), EC 3.1.1.5
   1-Acyl-sn-glycero-3-phosphoglycerol (n-C14:1) + H2O => Glycerophosphoglycerol + H+ + tetradecenoate (n-C14:1)  (cytosol)
   Genes: UEQ_RS15350 or UEQ_RS04540

136. Lysophospholipase L1 (2-acylglycerophosphoglycerol, n-C16:0), EC 3.1.1.5
   1-Acyl-sn-glycero-3-phosphoglycerol (n-C16:0) + H2O => Glycerophosphoglycerol + H+ + Hexadecanoate (n-C16:0)  (cytosol)
   Genes: UEQ_RS04540 or UEQ_RS15350

137. Lysophospholipase L1 (2-acylglycerophosphoglycerol, n-C16:1), EC 3.1.1.5
   1-Acyl-sn-glycero-3-phosphoglycerol (n-C16:1) + H2O => Glycerophosphoglycerol + H+ + Hexadecenoate (n-C16:1)  (cytosol)
   Genes: UEQ_RS15350 or UEQ_RS04540

138. Lysophospholipase L1 (2-acylglycerophosphoglycerol, n-C18:0), EC 3.1.1.5
   1-Acyl-sn-glycero-3-phosphoglycerol (n-C18:0) + H2O => Glycerophosphoglycerol + H+ + octadecanoate (n-C18:0)  (cytosol)
   Genes: UEQ_RS15350 or UEQ_RS04540

139. Lysophospholipase L1 (2-acylglycerophosphoglycerol, n-C18:1), EC 3.1.1.5
   1-Acyl-sn-glycero-3-phosphoglycerol (n-C18:1) + H2O => Glycerophosphoglycerol + H+ + octadecenoate (n-C18:1)  (cytosol)
   Genes: UEQ_RS15350 or UEQ_RS04540

140. Lysophospholipase L2 (2-acylglycerophosphotidate, n-C12:0), EC 3.1.1.5
   2-dodecanoyl-sn-glycerol 3-phosphate + H2O => laurate + Glycerol 3-phosphate + 2 H+  (cytosol)
   Genes: UEQ_RS15350 or UEQ_RS04540

141. Lysophospholipase L2 (2-acylglycerophosphotidate, n-C14:0), EC 3.1.1.5
   2-tetradecanoyl-sn-glycerol 3-phosphate + H2O => Glycerol 3-phosphate + 2 H+ + tetradecanoate (n-C14:0)  (cytosol)
   Genes: UEQ_RS15350 or UEQ_RS04540

142. Lysophospholipase L2 (2-acylglycerophosphotidate, n-C14:1), EC 3.1.1.5
   2-tetradec-7-enoyl-sn-glycerol 3-phosphate + H2O => Glycerol 3-phosphate + 2 H+ + tetradecenoate (n-C14:1)  (cytosol)
   Genes: UEQ_RS04540 or UEQ_RS15350

143. Lysophospholipase L2 (2-acylglycerophosphotidate, n-C16:0), EC 3.1.1.5
   2-hexadecanoyl-sn-glycerol 3-phosphate + H2O => Glycerol 3-phosphate + 2 H+ + Hexadecanoate (n-C16:0)  (cytosol)
   Genes: UEQ_RS04540 or UEQ_RS15350

144. Lysophospholipase L2 (2-acylglycerophosphotidate, n-C16:1), EC 3.1.1.5
   2-hexadec-9-enoyl-sn-glycerol 3-phosphate + H2O => Glycerol 3-phosphate + 2 H+ + Hexadecenoate (n-C16:1)  (cytosol)
   Genes: UEQ_RS15350 or UEQ_RS04540

145. Lysophospholipase L2 (2-acylglycerophosphotidate, n-C18:0), EC 3.1.1.5
   2-octadecanoyl-sn-glycerol 3-phosphate + H2O => Glycerol 3-phosphate + 2 H+ + octadecanoate (n-C18:0)  (cytosol)
   Genes: UEQ_RS15350 or UEQ_RS04540

146. Lysophospholipase L2 (2-acylglycerophosphotidate, n-C18:1), EC 3.1.1.5
   2-octadec-11-enoyl-sn-glycerol 3-phosphate + H2O => Glycerol 3-phosphate + 2 H+ + octadecenoate (n-C18:1)  (cytosol)
   Genes: UEQ_RS04540 or UEQ_RS15350

147. Lysophospholipase L2 (2-acylglycerophosphoethanolamine, n-C12:0), EC 3.1.1.5
   2-Acyl-sn-glycero-3-phosphoethanolamine (n-C12:0) + H2O => laurate + sn-Glycero-3-phosphoethanolamine + H+  (cytosol)
   Genes: UEQ_RS15350 or UEQ_RS04540

148. Lysophospholipase L2 (2-acylglycerophosphoethanolamine, n-C14:0), EC 3.1.1.5
   2-Acyl-sn-glycero-3-phosphoethanolamine (n-C14:0) + H2O => sn-Glycero-3-phosphoethanolamine + H+ + tetradecanoate (n-C14:0)  (cytosol)
   Genes: UEQ_RS04540 or UEQ_RS15350

149. Lysophospholipase L2 (2-acylglycerophosphoethanolamine, n-C14:1), EC 3.1.1.5
   2-Acyl-sn-glycero-3-phosphoethanolamine (n-C14:1) + H2O => sn-Glycero-3-phosphoethanolamine + H+ + tetradecenoate (n-C14:1)  (cytosol)
   Genes: UEQ_RS15350 or UEQ_RS04540

150. Lysophospholipase L2 (2-acylglycerophosphoethanolamine, n-C16:0), EC 3.1.1.5
   2-Acyl-sn-glycero-3-phosphoethanolamine (n-C16:0) + H2O => sn-Glycero-3-phosphoethanolamine + H+ + Hexadecanoate (n-C16:0)  (cytosol)
   Genes: UEQ_RS15350 or UEQ_RS04540

151. Lysophospholipase L2 (2-acylglycerophosphoethanolamine, n-C16:1), EC 3.1.1.5
   2-Acyl-sn-glycero-3-phosphoethanolamine (n-C16:1) + H2O => sn-Glycero-3-phosphoethanolamine + H+ + Hexadecenoate (n-C16:1)  (cytosol)
   Genes: UEQ_RS15350 or UEQ_RS04540

152. Lysophospholipase L2 (2-acylglycerophosphoethanolamine, n-C18:0), EC 3.1.1.5
   2-Acyl-sn-glycero-3-phosphoethanolamine (n-C18:0) + H2O => sn-Glycero-3-phosphoethanolamine + H+ + octadecanoate (n-C18:0)  (cytosol)
   Genes: UEQ_RS15350 or UEQ_RS04540

153. Lysophospholipase L2 (2-acylglycerophosphoethanolamine, n-C18:1), EC 3.1.1.5
   2-Acyl-sn-glycero-3-phosphoethanolamine (n-C18:1) + H2O => sn-Glycero-3-phosphoethanolamine + H+ + octadecenoate (n-C18:1)  (cytosol)
   Genes: UEQ_RS04540 or UEQ_RS15350

154. Lysophospholipase L2 (2-acylglycerophosphoglycerol, n-C12:0), EC 3.1.1.5
   2-Acyl-sn-glycero-3-phosphoglycerol (n-C12:0) + H2O => laurate + Glycerophosphoglycerol + H+  (cytosol)
   Genes: UEQ_RS04540 or UEQ_RS15350

155. Lysophospholipase L2 (2-acylglycerophosphoglycerol, n-C14:0), EC 3.1.1.5
   2-Acyl-sn-glycero-3-phosphoglycerol (n-C14:0) + H2O => Glycerophosphoglycerol + H+ + tetradecanoate (n-C14:0)  (cytosol)
   Genes: UEQ_RS04540 or UEQ_RS15350

156. Lysophospholipase L2 (2-acylglycerophosphoglycerol, n-C14:1), EC 3.1.1.5
   2-Acyl-sn-glycero-3-phosphoglycerol (n-C14:1) + H2O => Glycerophosphoglycerol + H+ + tetradecenoate (n-C14:1)  (cytosol)
   Genes: UEQ_RS04540 or UEQ_RS15350

157. Lysophospholipase L2 (2-acylglycerophosphoglycerol, n-C16:0), EC 3.1.1.5
   2-Acyl-sn-glycero-3-phosphoglycerol (n-C16:0) + H2O => Glycerophosphoglycerol + H+ + Hexadecanoate (n-C16:0)  (cytosol)
   Genes: UEQ_RS04540 or UEQ_RS15350

158. Lysophospholipase L2 (2-acylglycerophosphoglycerol, n-C16:1), EC 3.1.1.5
   2-Acyl-sn-glycero-3-phosphoglycerol (n-C16:1) + H2O => Glycerophosphoglycerol + H+ + Hexadecenoate (n-C16:1)  (cytosol)
   Genes: UEQ_RS15350 or UEQ_RS04540

159. Lysophospholipase L2 (2-acylglycerophosphoglycerol, n-C18:0), EC 3.1.1.5
   2-Acyl-sn-glycero-3-phosphoglycerol (n-C18:0) + H2O => Glycerophosphoglycerol + H+ + octadecanoate (n-C18:0)  (cytosol)
   Genes: UEQ_RS04540 or UEQ_RS15350

160. Lysophospholipase L2 (2-acylglycerophosphoglycerol, n-C18:1), EC 3.1.1.5
   2-Acyl-sn-glycero-3-phosphoglycerol (n-C18:1) + H2O => Glycerophosphoglycerol + H+ + octadecenoate (n-C18:1)  (cytosol)
   Genes: UEQ_RS04540 or UEQ_RS15350

Subsystem: Glycerophospholipid metabolism